GCA_000011065.1 (dienerlab/2026_strain_course): ethylene biosynthesis II (microbes)
Organism: an organism or community that the file does not name
6 reactions and 1 gene.

1. L-Glutamate 5-semialdehyde:NAD+ oxidoreductase (rxn00183_c0), EC 1.2.1.88
   H2O + NAD + L-Glutamate5-semialdehyde → 2 H+ + NADH + L-Glutamate  (cytosol)
   Genes: AE015928_1_3188

2. (S)-1-pyrroline-5-carboxylate:NAD+ oxidoreductase (rxn00503_c0), EC 1.2.1.88
   2 H2O + NAD + 1-Pyrroline-5-carboxylate → H+ + NADH + L-Glutamate  (cytosol)
   Genes: AE015928_1_3188

3. (S)-1-pyrroline-5-carboxylate:NADP+ oxidoreductase (rxn00504_c0), EC 1.2.1.88
   2 H2O + NADP + 1-Pyrroline-5-carboxylate → H+ + NADPH + L-Glutamate  (cytosol)
   Genes: AE015928_1_3188

4. L-1-Pyrroline-3-hydroxy-5-carboxylate:NAD+ oxidoreductase (rxn03071_c0), EC 1.2.1.88
   2 H2O + NAD + 3-Hydroxy-L-1-pyrroline-5-carboxylate ⇌ H+ + NADH + 4-Hydroxy-L-glutamate  (cytosol)
   Genes: AE015928_1_3188

5. L-1-Pyrroline-3-hydroxy-5-carboxylate:NADP+ oxidoreductase (rxn03072_c0), EC 1.2.1.88
   2 H2O + NADP + 3-Hydroxy-L-1-pyrroline-5-carboxylate ⇌ H+ + NADPH + 4-Hydroxy-L-glutamate  (cytosol)
   Genes: AE015928_1_3188

6. L-erythro-4-Hydroxyglutamate:NAD+ oxidoreductase (rxn03424_c0), EC 1.2.1.88
   2 H+ + NADH + 4-Hydroxy-L-glutamate ⇌ H2O + NAD + L-4-Hydroxyglutamatesemialdehyde  (cytosol)
   Genes: AE015928_1_3188